One subsystem of AGORA2 Staphylococcus aureus M0408, a genome-scale metabolic model of Staphylococcus aureus M0408, version 2.01: 7 reactions and 7 genes.

- L-Aspartate 4-semialdehyde + Pyruvate ⇌ 4-hydroxy-tetrahydrodipicolinate + H2O + H+ in the cytosol. 4-hydroxy-tetrahydrodipicolinate synthase, encoded by 1157028.3.1847.peg.
- 4-hydroxy-tetrahydrodipicolinate + H+ + NADH ⇌ H2O + NAD+ + 2,3,4,5-Tetrahydrodipicolinate in the cytosol. 4-hydroxy-tetrahydrodipicolinate reductase, encoded by 1157028.3.1846.peg.
- L-glutamate + H2O + H+ + 2,3,4,5-Tetrahydrodipicolinate → LL-2,6-Diaminoheptanedioate + 2-Oxoglutarate in the cytosol. L,L-diaminopimelate aminotransferase (irreversible), encoded by 1157028.3.1845.peg.
- LL-2,6-Diaminoheptanedioate ⇌ meso-2,6-Diaminoheptanedioate in the cytosol. diaminopimelate epimerase (EC 5.1.1.7), encoded by SYY_RS13380.
- meso-2,6-Diaminoheptanedioate + H+ → CO2 + L-lysine in the cytosol. diaminopimelate decarboxylase (EC 4.1.1.20), encoded by 1157028.3.1544_21.peg.
- 2-Oxoglutarate + N6-Acetyl-LL-2,6-diaminoheptanedioate ⇌ N Acetyl L 2 amino 6 oxopimelate + L-glutamate in the cytosol. Acetyl-L,L-diaminopimelate aminotransferase (EC 2.6.1.-), encoded by 1157028.3.1844.peg.
- H2O + N6-Acetyl-LL-2,6-diaminoheptanedioate → LL-2,6-Diaminoheptanedioate + Acetate in the cytosol. N-acetyl-L,L-diaminopimelate deacetylase irreversible, encoded by 1157028.3.1843_18.peg.

Genes: 1157028.3.1845.peg, 1157028.3.1846.peg, 1157028.3.1847.peg, 1157028.3.1844.peg, 1157028.3.1843_18.peg, 1157028.3.1544_21.peg, SYY_RS13380

Subsystem: Lysine metabolism